EMBL GEMs Streptococcus anginosus C238: Inorganic Ion Transport and Metabolism
Organism: Streptococcus anginosus C238
15 reactions and 6 genes.
The model file names no subsystems; reactions are grouped by the subsystem or pathway that their identifiers have in BiGG, VMH, KEGG or MetaCyc, so a group may be only a fragment of its pathway.

1. Cadmium (+2) transport in via permease (no H+) (CD2tpp)
   Cadmium [periplasm] → Cadmium [cytosol]
   Genes: WP_020999534.1

2. Chloride transport out via proton antiport (2:1) (periplasm) (CLt3_2pp)
   H+ [cytosol] + 2 Chloride [periplasm] → 2 Chloride [cytosol] + H+ [periplasm]
   Genes: WP_003034539.1 or WP_003034942.1

3. Copper transport in via permease (no H+) (CU2tpp)
   Cu2+ [periplasm] → Cu2+ [cytosol]
   Genes: WP_020999534.1

4. Enterochelin Esterase (ENTERES), EC 3.1.1
   Enterochelin + 3 H2O → 3 2,3-dihydroxybenzoylserine + 3 H+  (cytosol)

5. Iron (+2) transport in via permease (no H+) (FE2tpp)
   Fe2+ [periplasm] → Fe2+ [cytosol]
   Genes: WP_020999534.1

6. Potassium transport in via proton symport (periplasm) (Kt2pp)
   H+ [periplasm] + Potassium [periplasm] → H+ [cytosol] + Potassium [cytosol]
   Genes: WP_003038605.1

7. Magnesium (Mg+2) ABC transporter (ubtake, periplasm) (MG2uabcpp), EC 3.6.3.2
   ATP [cytosol] + H2O [cytosol] + Magnesium [periplasm] → ADP [cytosol] + H+ [cytosol] + Magnesium [cytosol] + Phosphate [cytosol]
   Genes: WP_003033895.1 or WP_020999521.1

8. Manganese transport in via permease (no H+) (MN2tpp)
   Mn2+ [periplasm] → Mn2+ [cytosol]
   Genes: WP_020999534.1

9. Ammonia reversible transport (periplasm) (NH4tpp)
   Ammonium [periplasm] ⇌ Ammonium [cytosol]
   Genes: none (spontaneous)

10. Nitrite transport in via proton symport, reversible (periplasm) (NO2t2rpp)
   H+ [periplasm] + Nitrite [periplasm] ⇌ H+ [cytosol] + Nitrite [cytosol]

11. Zinc transport in via permease (no H+) (ZN2tpp)
   Zinc [periplasm] → Zinc [cytosol]
   Genes: WP_020999534.1

12. Cobalt (Co+2) ABC transporter (periplasm) (COBALT2abcpp)
   ATP [cytosol] + Co2+ [cytosol] + H2O [cytosol] → ADP [cytosol] + H+ [cytosol] + Phosphate [cytosol] + Co2+ [periplasm]

13. Cobalt transport in via permease (no H+) (COBALT2tpp)
   Co2+ [periplasm] → Co2+ [cytosol]
   Genes: WP_020999534.1

14. Nickle (Ni+2) ABC transporter (periplasm) (NI2abcpp), EC 3.6.3.24
   ATP [cytosol] + H2O [cytosol] + Nickel [cytosol] → ADP [cytosol] + H+ [cytosol] + Phosphate [cytosol] + Nickel [periplasm]

15. Nickel transport via ABC system (uptake, periplasm) (NI2uabcpp), EC 3.6.3.24
   ATP [cytosol] + H2O [cytosol] + Nickel [periplasm] → ADP [cytosol] + H+ [cytosol] + Nickel [cytosol] + Phosphate [cytosol]
   Genes: WP_003033895.1

Genes: WP_020999534.1, WP_003034539.1, WP_003034942.1, WP_003038605.1, WP_003033895.1, WP_020999521.1